One subsystem of 2702.172 (emmamglass/bacterialvaginosis_interactions), a genome-scale metabolic model of Gardnerella vaginalis: 7 reactions and 7 genes.
The model file names no subsystems; reactions are grouped by the subsystem or pathway that their identifiers have in BiGG, VMH, KEGG or MetaCyc, so a group may be only a fragment of its pathway.
The model names genes by KEGG entries, such as bcor:BCOR_0138. These are probably homologs, not this organism's own genes.

1. Digalactosylceramide galactohydrolase, EC 3.2.1.22
   Digalactosylceramide + H2O <-> beta D-Galactose + Cerebroside  (cytosol)
   Genes: bcor:BCOR_0138

2. Acylneuraminyl hydrolase, EC 3.2.1.18
   Cerebroside + 5-acetamido-3,5-dideoxy-D-glycero-beta-D-galacto-non-2-ulopyranosonate <-> GM4 + H2O  (cytosol)
   Genes: gvg:HMPREF0421_20186 or bbi:BBIF_1734

3. Sulfatide sulfohydrolase, EC 3.1.6.1, 3.1.6.8
   Sulfatide + H2O <-> Sulfate + H+ + Cerebroside  (cytosol)
   Genes: vir:X953_15095

4. R06099, EC 3.2.1.23
   LacCer + H2O <-> Glucocerebroside + alpha-D-Galactose  (cytosol)
   Genes: gvh:HMPREF9231_1385 or alus:STSP2_02529 or lrs:PX52LOC_03356

5. ATP:sphinganine 1-phosphotransferase, EC 2.7.1.91
   Sphinganine + ATP <-> Sphinganine 1-phosphate + ADP + H+  (cytosol)

6. Palmitoyl-CoA:L-serine C-palmitoyltransferase (decarboxylating), EC 2.3.1.50
   L-Serine + H+ + Palmitoyl-CoA <-> 3-Dehydrosphinganine + CoA + CO2  (cytosol)

7. Sphinganine:NADP+ 3-oxidoreductase, EC 1.1.1.102
   NADP + Sphinganine <-> NADPH + H+ + 3-Dehydrosphinganine  (cytosol)

Genes: gvg:HMPREF0421_20186, bbi:BBIF_1734, bcor:BCOR_0138, gvh:HMPREF9231_1385, alus:STSP2_02529, lrs:PX52LOC_03356, vir:X953_15095

Subsystem: Sphingolipid metabolism